One subsystem of . (ModelSEED/MicrobiomeNotebooks), a genome-scale metabolic model of Faecalibacterium prausnitzii: 3 reactions and 3 genes.
The model file names no subsystems; reactions are grouped by the subsystem or pathway that their identifiers have in BiGG, VMH, KEGG or MetaCyc, so a group may be only a fragment of its pathway.

1. Sedoheptulose 1,7-bisphosphate D-glyceraldehyde-3-phosphate-lyase, EC 4.1.2.-, 4.1.2.13
   Sedoheptulose 1,7-bisphosphate <-> Glycerone-phosphate + D-Erythrose4-phosphate  (cytosol)
   Genes: FNMBCG_12765

2. D-Fructose 6-phosphate:D-glyceraldehyde-3-phosphate glycolaldehyde transferase, EC 2.2.1.1
   D-fructose-6-phosphate + Glyceraldehyde3-phosphate <-> D-Xylulose5-phosphate + D-Erythrose4-phosphate  (cytosol)
   Genes: FNMBCG_00915 or FNMBCG_00915 or FNMBCG_00910

3. Sedoheptulose 1,7-bisphosphate 1-phosphohydrolase, EC 3.1.3.11, 3.1.3.37
   H2O + Sedoheptulose 1,7-bisphosphate -> Phosphate + Sedoheptulose7-phosphate  (cytosol)

Genes: FNMBCG_12765, FNMBCG_00915, FNMBCG_00910

Subsystem: Carbon fixation in photosynthetic organisms